One subsystem of metacyc_16_0_correct_with_REVERSE (sthiele/pyasp), a genome-scale metabolic model of an organism or community that the file does not name: 4 reactions.
The model file names no subsystems; reactions are grouped by the subsystem or pathway that their identifiers have in BiGG, VMH, KEGG or MetaCyc, so a group may be only a fragment of its pathway.

reaction | equation | compartment | EC | gene rule | PMID
RXN-7754 | eriodictyol: C15H11O6 + S-adenosyl-L-methionine: C15H23N6O5S -> H+: H + hesperetin: C16H13O6 + S-adenosyl-L-homocysteine: C14H20N6O5S | CCO-CYTOSOL | - | - | -
RXN-7755 | UDP-D-glucose: C15H22N2O17P2 + hesperetin: C16H13O6 -> hesperitin-7-O-beta-D-glucoside: C22H24O11 + UDP: C9H11N2O12P2 | CCO-CYTOSOL | - | - | -
flavanone 7-O-glucoside 2''-O-beta-L-rhamnosyltransferase | UDP-L-rhamnose: C15H22N2O16P2 + hesperitin-7-O-beta-D-glucoside: C22H24O11 -> H+: H + UDP: C9H11N2O12P2 + hesperidin: C28H34O15 | CCO-CYTOSOL | - | - | -
RXN-7760 | hesperitin-7-O-beta-D-glucoside: C22H24O11 + UDP-L-rhamnose: C15H22N2O16P2 -> H+: H + neohesperidin: C28H34O15 + UDP: C9H11N2O12P2 | CCO-CYTOSOL | - | - | -

Subsystem: hesperitin glycoside biosynthesis